Transport, extracellular in Homo sapiens
Subsystem of MALME_3M_Zielinski_2017_core (PhysiCelldFBA/dfba_sbml_models), a genome-scale metabolic model of Homo sapiens. It holds 38 reactions and 52 genes.
The model file names no subsystems; reactions are grouped by the subsystem or pathway that their identifiers have in BiGG, VMH, KEGG or MetaCyc, so a group may be only a fragment of its pathway.

- L-Alanine [extracellular space] + H+ [extracellular space] <-> L-Alanine [cytosol] + H+ [cytosol]. L-alanine reversible transport via proton symport, encoded by SLC36A1.
- L-Arginine [extracellular space] + Sodium [extracellular space] <-> L-Arginine [cytosol] + Sodium [cytosol]. L-arginine transport in via sodium symport, encoded by SLC6A14.
- L-Asparagine [extracellular space] + Sodium [extracellular space] <-> L-Asparagine [cytosol] + Sodium [cytosol]. L-asparagine transport in via sodium symport, encoded by SLC6A14 or SLC38A4 or SLC38A2 or SLC38A1.
- Choline [extracellular space] + Sodium [extracellular space] <-> Choline [cytosol] + Sodium [cytosol]. choline, sodium cotransport, encoded by SLC5A7.
- Citrate [extracellular space] + 2 Sodium [extracellular space] <-> Citrate [cytosol] + 2 Sodium [cytosol]. citrate transport via sodium symport, encoded by SLC13A2.
- CO2 [extracellular space] <-> CO2 [cytosol]. CO2 transporter via diffusion, no gene assigned.
- L-Glutamine [extracellular space] + Sodium [extracellular space] -> L-Glutamine [cytosol] + Sodium [cytosol]. L-glutamine reversible transport via sodium symport, encoded by SLC6A14 or SLC38A4 or SLC38A2 or SLC38A1.
- Glycine [extracellular space] + H+ [extracellular space] <-> Glycine [cytosol] + H+ [cytosol]. glycine reversible transport via proton symport, encoded by SLC36A1.
- Glycine [extracellular space] + Sodium [extracellular space] -> Glycine [cytosol] + Sodium [cytosol]. glycine transport via sodium symport, encoded by SLC6A14 or SLC38A4 or SLC38A2 or SLC38A1.
- H2O [extracellular space] <-> H2O [cytosol]. H2O transport via diffusion, encoded by SLC5A1.
- L-Isoleucine [extracellular space] + Sodium [extracellular space] -> L-Isoleucine [cytosol] + Sodium [cytosol]. L-isoleucine transport in via sodium symport, encoded by SLC6A14.
- H+ [extracellular space] + L-Lactate [extracellular space] <-> H+ [cytosol] + L-Lactate [cytosol]. L-lactate reversible transport via proton symport, encoded by SLC16A1 or SLC16A7 or SLC16A8 or SLC16A3.
- L-Leucine [extracellular space] + Sodium [extracellular space] -> L-Leucine [cytosol] + Sodium [cytosol]. L-leucine transport in via sodium symport, encoded by SLC6A14 or SLC3A2 or SLC38A4 or SLC38A1 or SLC7A1 or SLC7A2 or SLC7A3.
- L-Lysine [extracellular space] + Sodium [extracellular space] -> L-Lysine [cytosol] + Sodium [cytosol]. L-lysine transport in via sodium symport, encoded by SLC6A14 or SLC22A5.
- Sodium [extracellular space] -> Sodium [cytosol]. sodium transport (uniport), encoded by SLC5A3 or SLC5A5 or SLC5A1.
- Sodium [cytosol] + H+ [extracellular space] <-> H+ [cytosol] + Sodium [extracellular space]. sodium proton antiporter (H:NA is 1:1), encoded by SLC9A2 or SLC9A3 or SLC9A4 or SLC9A5 or SLC9A1.
- 2 Chloride [extracellular space] + Sodium [extracellular space] + Ammonium [extracellular space] <-> 2 Chloride [cytosol] + Sodium [cytosol] + Ammonium [cytosol]. Na+-K+-Cl- cotransport (NH4+), encoded by SLC12A1 or SLC12A2.
- Chloride [extracellular space] + potassium [extracellular space] <-> Chloride [cytosol] + potassium [cytosol]. K+-Cl- cotransport, encoded by SLC12A5 or SLC12A4 or SLC12A6 or SLC12A7.
- 2 Chloride [extracellular space] + potassium [extracellular space] + Sodium [extracellular space] <-> 2 Chloride [cytosol] + potassium [cytosol] + Sodium [cytosol]. Na+-K+-Cl- cotransport, encoded by SLC12A1 or SLC12A2.
- potassium [cytosol] + L-Aspartate [extracellular space] + H+ [extracellular space] + 3 Sodium [extracellular space] -> L-Aspartate [cytosol] + H+ [cytosol] + 3 Sodium [cytosol] + potassium [extracellular space]. L-aspartate transport via Na, H symport and K antiport, encoded by SLC1A1 or SLC1A2 or SLC1A3 or SLC1A6 or SLC1A7.
- L-Aspartate [cytosol] -> L-Aspartate [extracellular space]. Diffusion of aspartate into blood, no gene assigned.
- ATP [cytosol] + H2O [cytosol] + Sodium [cytosol] + potassium [extracellular space] -> ADP [cytosol] + H+ [cytosol] + potassium [cytosol] + Phosphate [cytosol] + Sodium [extracellular space]. Na+/K+ exchanging ATPase (EC 3.6.3.9), encoded by (ATP1B1 and ATP1A3) or (ATP1A2 and ATP1B4) or (ATP1B3 and ATP1A1) or (ATP1B1 and ATP1A4) or (ATP1B2 and ATP1A3) or (ATP1B2 and ATP1A1) or (ATP1B2 and ATP1A2) or (ATP1B1 and ATP1A1) or (ATP1B4 and ATP1A1) or (ATP1A4 and ATP1B4) or (ATP1B1 and ATP1A2).
- potassium [cytosol] + L-Glutamate [extracellular space] + H+ [extracellular space] + 3 Sodium [extracellular space] -> L-Glutamate [cytosol] + H+ [cytosol] + 3 Sodium [cytosol] + potassium [extracellular space]. Glutamate transport via Na, H symport and K antiport, encoded by SLC1A1 or SLC1A2 or SLC1A3 or SLC1A6 or SLC1A7.
- ATP [cytosol] + L-Glutamate [cytosol] + H2O [cytosol] -> ADP [cytosol] + H+ [cytosol] + Phosphate [cytosol] + L-Glutamate [extracellular space]. L-glutamate secretion via secretory vesicle (ATP driven) (EC 3.6.3.21), encoded by SLC17A6 or SLC17A7 or SLC17A8.
- O2 [extracellular space] <-> O2 [cytosol]. o2 transport (diffusion), no gene assigned.
- Sodium [extracellular space] + L-Phenylalanine [extracellular space] -> Sodium [cytosol] + L-Phenylalanine [cytosol]. L-phenylalanine transport in via sodium symport, encoded by SLC6A14 or SLC38A4 or SLC38A2 or SLC38A1 or SLC7A1 or SLC7A2 or SLC7A3.
- 2 H+ [cytosol] + Phosphate [cytosol] <-> 2 H+ [mitochondrion] + Phosphate [mitochondrion]. phosphate mitochondrial transport via proton symport, no gene assigned.
- 1.5 Sodium [extracellular space] + Phosphate [extracellular space] <-> 1.5 Sodium [cytosol] + Phosphate [cytosol]. phosphate transport in/out via Na+ symporter, encoded by SLC20A1 or SLC20A2.
- H+ [extracellular space] + L-Proline [extracellular space] <-> H+ [cytosol] + L-Proline [cytosol]. L-proline reversible transport via proton symport, encoded by SLC36A1.
- Sodium [extracellular space] + L-Proline [extracellular space] -> Sodium [cytosol] + L-Proline [cytosol]. Na+/Proline-L symporter, encoded by SLC38A4 or SLC38A2 or SLC38A1.
- Sodium [extracellular space] + L-Serine [extracellular space] <-> Sodium [cytosol] + L-Serine [cytosol]. L-serine via sodium symport, encoded by SLC6A14 or SLC38A4 or SLC38A2 or SLC38A1.
- Sodium [extracellular space] + L-Threonine [extracellular space] -> Sodium [cytosol] + L-Threonine [cytosol]. L-threonine  via sodium symport, encoded by SLC6A14 or SLC38A2 or SLC38A1.
- Sodium [extracellular space] + L-Tryptophan [extracellular space] -> Sodium [cytosol] + L-Tryptophan [cytosol]. L-tryptophan transport in via sodium symport, encoded by SLC6A14.
- Sodium [extracellular space] + L-Tyrosine [extracellular space] -> Sodium [cytosol] + L-Tyrosine [cytosol]. L-tyrosine transport in via sodium symport, encoded by SLC6A14.
- Urea [extracellular space] <-> Urea [cytosol]. Urea transport via facilitate diffusion, encoded by SLC14A1 or SLC14A2 or SLC5A5 or SLC5A1.
- Sodium [extracellular space] + L-Valine [extracellular space] -> Sodium [cytosol] + L-Valine [cytosol]. L-valine transport in via sodium symport, encoded by SLC6A14.
- Bicarbonate [cytosol] + 2 Chloride [extracellular space] -> 2 Chloride [cytosol] + Bicarbonate [extracellular space]. chloride transport via bicarbonate countertransport (2:1), encoded by SLC26A6 or SLC26A6 or SLC26A6.
- Bicarbonate [extracellular space] + Sodium [extracellular space] <-> Bicarbonate [cytosol] + Sodium [cytosol]. bicarbonate transport (Na/HCO3 cotransport), encoded by SLC4A7.